# Cardiolipin Biosynthesis CL(13:0/a-15:0/i-16:0/i-17:0) (SMP0196662)

Organism: Homo sapiens
Category: Metabolite Pathway / Metabolic

## Summary
Cardiolipin (CL) is an important component of the inner mitochondrial membrane where it constitutes about 20% of the total lipid composition. It is essential for the optimal function of numerous enzymes that are involved in mitochondrial energy metabolism (Wikipedia). Cardiolipin biosynthesis occurs mainly in the mitochondria, but there also exists an alternative synthesis route for CDP-diacylglycerol that takes place in the endoplasmic reticulum. This second route may supplement this pathway. All membrane-localized enzymes are coloured dark green in the image. First, dihydroxyacetone phosphate (or glycerone phosphate) from glycolysis is used by the cytosolic enzyme glycerol-3-phosphate dehydrogenase [NAD(+)] to synthesize sn-glycerol 3-phosphate. Second, the mitochondrial outer membrane enzyme glycerol-3-phosphate acyltransferase esterifies an acyl-group to the sn-1 position of sn-glycerol 3-phosphate to form 1-acyl-sn-glycerol 3-phosphate (lysophosphatidic acid or LPA). Third, the enzyme 1-acyl-sn-glycerol-3-phosphate acyltransferase converts LPA into phosphatidic acid (PA or 1,2-diacyl-sn-glycerol 3-phosphate) by esterifying an acyl-group to the sn-2 position of the glycerol backbone. PA is then transferred to the inner mitochondrial membrane to continue cardiolipin synthesis. Fourth, magnesium-dependent phosphatidate cytidylyltransferase catalyzes the conversion of PA into CDP-diacylglycerol. Fifth, CDP-diacylglycerol--glycerol-3-phosphate 3-phosphatidyltransferase synthesizes phosphatidylglycerophosphate (PGP). Sixth, phosphatidylglycerophosphatase and protein-tyrosine phosphatase dephosphorylates PGP to form phosphatidylglycerol (PG). Last, cardiolipin synthase catalyzes the synthesis of cardiolipin by transferring a phosphatidyl group from a second CDP-diacylglycerol to PG. It requires a divalent metal cation cofactor.

## Proteins
Glycerol-3-phosphate dehydrogenase [NAD(+)], cytoplasmic (GPD1, P21695); 1-Acyl-sn-glycerol-3-phosphate acyltransferase epsilon (AGPAT5, Q9NUQ2); Phosphatidate cytidylyltransferase 2 (CDS2, O95674); CDP-diacylglycerol--glycerol-3-phosphate 3-phosphatidyltransferase, mitochondrial (PGS1, Q32NB8); Phosphatidylglycerophosphatase and protein-tyrosine phosphatase 1 (PTPMT1, Q8WUK0); Cardiolipin synthase (CRLS1, Q9UJA2); Glycerol-3-phosphate acyltransferase

## Genes in the diagram
GPAM

## Metabolites
Anteisopentadecanoyl-CoA; CDP-DG(i-16:0/i-17:0); Coenzyme A; Cytidine monophosphate; Cytidine triphosphate; Dihydroxyacetone phosphate; Glycerol 3-phosphate; Hydrogen Ion; NAD; NADH; PG(16:0/16:0); Phosphate; Pyrophosphate; Tridecanoyl-CoA; Water

## Reactions among these elements
1. Dihydroxyacetone phosphate + NADH => Glycerol 3-phosphate + NAD; catalyst: Glycerol-3-phosphate dehydrogenase [NAD(+)], cytoplasmic (GPD1)

## References
PMID 16678169, PMID 21173190, PMID 22409430, PMID 16460752, PMID 24549054, PMID 7772607, PMID 14702039, PMID 17974005